Bacteroides sp. 9_1_42FAA (cgj-tang/MAMBO_MCMC_run), a genome-scale metabolic model of Bacteroides sp.: subsystems with one or two reactions
The model file names no subsystems; reactions are grouped by the subsystem or pathway that their identifiers have in BiGG, VMH, KEGG or MetaCyc, so a group may be only a fragment of its pathway.

- 4-nitrophenyl phosphate(2-) + Water => proton + hydrogenphosphate + 4-Hydroxynitrobenzene, p-Nitrophenol in the cytosol. 4-Nitrophenyl phosphate phosphohydrolase (EC 3.1.3.1, 3.1.3.2, 3.1.3.41), encoded by 0000000.0.peg.1705 [g20] or 0000000.0.peg.4183 [g21].
Subsystem: Aminobenzoate degradation

- N-acetyl-D-glucosamine + ATP => N-acetyl-D-glucosamine 6-phosphate(2-) + ADP + proton in the cytosol. N-acetylglucosamine kinase (EC 2.7.1.59), no gene assigned.
Subsystem: Murein Recycling

- proton + pyruvate + Thiamine diphosphate => carbon dioxide + Hydroxy ethyl Thiamin diphosphate in the cytosol. pyruvatethiamin diphosphate acetaldehydetransferase (EC 2.2.1.6), encoded by 457395.6.peg.1719 [g35] and 457395.6.peg.1720 [g36].
Subsystem: Energy Production and Conversion

- N(2)-acetyl-L-ornithine + Water <=> acetate + Ornithine in the cytosol. Acetylornithine deacetylase, reversible (EC 3.5.1.14, 3.5.1.16), encoded by 0000000.0.peg.4173 [g42].
Subsystem: UREA CYCLE

- Adenylylselenate + ATP => 3'-Phosphoadenylylselenate + ADP + proton in the cytosol. adenylyl-selenate kinase (EC 2.7.1.25), encoded by 457395.6.peg.4584 [g67].
Subsystem: Selenoamino acid metabolism

- 2-Aminoethylphosphonate + pyruvate => L-alanine + Phosphonoacetaldehyde in the cytosol. 2 aminoethylphosphonate pyruvate transaminase (EC 2.6.1.37), encoded by 0000000.0.peg.1936 [g70].
Subsystem: Phosphonate and phosphinate metabolism

- N,N-diacetylchitobiose + Water <=> 2 N-acetyl-D-glucosamine in the cytosol. Hexosaminidase (EC 3.2.1.52), encoded by 0000000.0.peg.2484 [g76] or 0000000.0.peg.2735 [g77] or 0000000.0.peg.3470 [g78] or 0000000.0.peg.3724 [g79] or 0000000.0.peg.3995 [g80] or (0000000.0.peg.420 [g81] and 0000000.0.peg.422 [g82]) or 0000000.0.peg.426 [g83] or 0000000.0.peg.572 [g84] or 0000000.0.peg.636 [g85].
- UDP-N-acetyl-alpha-D-glucosamine(2-) <=> UDP-N-acetyl-D-galactosamine(2-) in the cytosol. UDP-N-acetylglucosamine 4-epimerase (EC 5.1.3.7), encoded by 0000000.0.peg.150 [g718] or 0000000.0.peg.2080 [g719].
Subsystem: Aminosugars metabolism

- 5-amino-1-(5-phospho-D-ribosyl)imidazole + Water => 4-Amino-5-hydroxymethyl-2-methylpyrimidine + glycolaldehyde + 0.5 O2 + hydrogenphosphate in the cytosol. 4-amino-5-hydroxymethyl-2-methylpyrimidine synthetase, encoded by 0000000.0.peg.2558 [g86].
- ATP + Thiamin => AMP + proton + Thiamine diphosphate in the cytosol. Thiamin pyrophosphokinase (EC 2.7.6.2) (EC 4.2.3.1), encoded by 0000000.0.peg.3672 [g694].
Subsystem: Thiamine metabolism

- formaldehyde + Water + Nicotinamide adenine dinucleotide => Formate + 2 proton + Nicotinamide adenine dinucleotide - reduced in the cytosol. aldehyde dehydrogenase (formaldehyde, NAD) (EC 1.2.1.46), no gene assigned.
- 2 proton [cytosol] + Menaquinol 8 [cytosol] + 0.5 O2 [cytosol] => Water [cytosol] + 2 proton [extracellular] + Menaquinone 8 [cytosol]. cytochrome oxidase bd (menaquinol-8: 2 protons) (EC 1.10.3.12), encoded by (0000000.0.peg.2160 [g204] and 0000000.0.peg.2161 [g205]) or 0000000.0.peg.3423 [g206].
Subsystem: Redox Metabolism

- N-Acetyl-D-muramoyl-L-alanine + Water => N-Acetyl-D-muramoate + L-alanine in the cytosol. N-acetylmuramoyl-L-alanine amidase (EC 3.5.1.28), encoded by 0000000.0.peg.328 [g106].
- ATP + Ammonium + Undecaprenyl-diphospho-N-acetylmuramoyl-(N-acetylglucosamine)-L-ala-D-glu-meso-2,6-diaminopimeloyl-D-ala-D-ala => ADP + proton + hydrogenphosphate + Undecaprenyl-diphospho-N-acetylmuramoyl-(N-acetylglucosamine)-L-alanyl-D-glutaminyl-meso-2,6-diaminopimeloyl-D-alanyl-D-alanine in the cytosol. glutamine synthetase (uaagmda) (EC 6.3.1.2), encoded by 0000000.0.peg.2567 [g339].
Subsystem: Peptidoglycan biosynthesis

- chorismate + Ammonium => anthranilate + Water + proton + pyruvate in the cytosol. anthranilate synthase 2 (EC 4.1.3.27), encoded by 457395.6.peg.367 [g113] and 457395.6.peg.368 [g114].
- N-(5-Phospho-D-ribosyl)anthranilate <=> 1-(2-Carboxyphenylamino)-1-deoxy-D-ribulose 5-phosphate in the cytosol. phosphoribosylanthranilate isomerase (EC 5.3.1.24), encoded by 457395.6.peg.371 [g599].
Subsystem: Phenylalanine, tyrosine and tryptophan biosynthesis

- Arabinotriose + 2 Water => 3 L-arabinose in the extracellular. arabinotriose arabinosidase (EC 3.2.1.55), encoded by 0000000.0.peg.334 [g120] or 0000000.0.peg.3951 [g121] or 0000000.0.peg.598 [g122] or 0000000.0.peg.898 [g123].
- Water + Stachyose <=> D-Galactose + Raffinose in the cytosol. a-galactosidase (stachyose) (EC 3.2.1.22), encoded by 0000000.0.peg.1118 [g318] or 0000000.0.peg.1125 [g319].
Subsystem: Plant polysaccharide degradation

- L-argininium(1+) + Water => Ornithine + Urea in the cytosol. arginase (EC 3.5.3.1), encoded by 0000000.0.peg.2725 [g127].
Subsystem: Urea cycle/amino group metabolism

- ADP [cytosol] + 4 proton [extracellular] + hydrogenphosphate [cytosol] => ATP [cytosol] + Water [cytosol] + 3 proton [cytosol]. ATP synthase (four protons for one ATP) (EC 3.6.3.14), encoded by (0000000.0.peg.1941 [g153] and 0000000.0.peg.1942 [g154] and 0000000.0.peg.1943 [g155] and 0000000.0.peg.1944 [g156] and 0000000.0.peg.1945 [g157] and 0000000.0.peg.1946 [g158] and 0000000.0.peg.1948 [g159] and 0000000.0.peg.1949 [g160]) or (0000000.0.peg.1941 [g153] and 0000000.0.peg.1942 [g154] and 0000000.0.peg.1943 [g155] and 0000000.0.peg.1945 [g157] and 0000000.0.peg.1946 [g158] and 0000000.0.peg.1948 [g159] and 0000000.0.peg.1949 [g160] and 0000000.0.peg.2533 [g161]).
- Reduced ferredoxin => Oxidized ferredoxin + Hydrogen in the cytosol. hydrogen:ferredoxin oxidoreductase (EC 1.12.7.2), no gene assigned.
Subsystem: Respiration

- Carbamate + 2 proton <=> carbon dioxide + Ammonium in the cytosol. carbamate hydro-lyase (EC 4.2.1.104), no gene assigned.
- carbon dioxide + Water <=> proton + Bicarbonate in the cytosol. carboxylic acid dissociation (EC 4.2.1.1), encoded by 0000000.0.peg.3005 [g372].
Subsystem: Nitrogen metabolism

- Choline sulfate + Water => Choline + proton + sulfate in the cytosol. Choline sulfate sulfohydrolase (EC 3.1.6.6), encoded by 0000000.0.peg.3723 [g181] or 0000000.0.peg.4509 [g182] or 0000000.0.peg.851 [g183].
Subsystem: Alternate Carbon and Nitrogen source, Amines and Polyamines Metabolism

- dCMP + Water + proton <=> dUMP + Ammonium in the cytosol. dCMP deaminase (EC 3.5.4.12), encoded by 0000000.0.peg.1643 [g220].
- ITP(3-) + Uridine => proton + IDP(3-) + UMP in the cytosol. Uridine kinase (ITP:Uridine) (EC 3.2.1.18), encoded by 0000000.0.peg.2336 [g208] or 0000000.0.peg.3212 [g209].
Subsystem: Pyrimidine metabolism

- 4-hydroxy-2-oxoglutarate(2-) <=> glyoxylate + pyruvate in the cytosol. 2-dehydro-3-deoxy-phosphogluconate aldolase (EC 4.1.2.14), encoded by 0000000.0.peg.1868 [g224].
- glycolaldehyde + Water + Nicotinamide adenine dinucleotide <=> glycolate + 2 proton + Nicotinamide adenine dinucleotide - reduced in the cytosol. Glycolaldehyde dehydrogenase (EC 1.2.1.21), encoded by 0000000.0.peg.3309 [g326].
Subsystem: Glyoxylate and dicarboxylate metabolism

- Dihydroneopterin => 2-Amino-4-hydroxy-6-hydroxymethyl-7,8-dihydropteridine + glycolaldehyde in the cytosol. dihydroneopterin aldolase (EC 4.1.2.25), encoded by 0000000.0.peg.473 [g234].
- 2-Amino-4-hydroxy-6-hydroxymethyl-7,8-dihydropteridine + 4-Aminobenzoate => Dihydropteroate + Water in the cytosol. dihydropteroate synthase (EC 2.5.1.15), encoded by 0000000.0.peg.3975 [g241].
Subsystem: Folate biosynthesis

- GTP + 3 Water => 2,5-Diamino-6-hydroxy-4-(5-phosphoribosylamino)-pyrimidine + Formate + 2 proton + Diphosphate in the cytosol. GTP cyclohydrolase II (EC 3.5.4.25), encoded by 0000000.0.peg.2980 [g217] or 0000000.0.peg.633 [g218].
- 2,5-Diamino-6-hydroxy-4-(5-phosphoribosylamino)-pyrimidine + Water + proton => 5-Amino-6-(5-phosphoribosylamino)uracil + Ammonium in the cytosol. diaminohydroxyphosphoribosylaminopyrimidine deaminase (EC 3.5.4.26), encoded by 0000000.0.peg.964 [g119].
Subsystem: Riboflavin metabolism

- ATP + Coenzyme A + tetradecanoate (n-C14:0) <=> AMP + Diphosphate + Tetradecanoyl-CoA (n-C14:0CoA) in the cytosol. fatty-acid--CoA ligase (tetradecanoate) (EC 6.2.1.3), encoded by 0000000.0.peg.138 [g276] or 0000000.0.peg.1490 [g277] or 0000000.0.peg.1915 [g278] or 0000000.0.peg.4174 [g279] or 0000000.0.peg.477 [g280].
Subsystem: Fatty Acid Degradation

- Water + Raffinose => D-Galactose + Sucrose in the cytosol. Raffinose galactohydrolase (EC 3.2.1.22), encoded by 0000000.0.peg.1118 [g318] or 0000000.0.peg.1125 [g319].
- ATP + D-Galactose => ADP + (2R,3R,4S,5R,6R)-3,4,5-trihydroxy-6-(hydroxymethyl)oxan-2-yl phosphate + proton in the cytosol. galactokinase (EC 2.7.1.6), encoded by 0000000.0.peg.2371 [g312].
Subsystem: Galactose metabolism

- ATP + Glycine + 5-Phospho-beta-D-ribosylamine => ADP + N1-(5-Phospho-D-ribosyl)glycinamide + proton + hydrogenphosphate in the cytosol. phosphoribosylglycinamide synthetase (EC 6.3.4.13), encoded by 457395.6.peg.784 [g598].
- 10-Formyltetrahydrofolate + N1-(5-Phospho-D-ribosyl)glycinamide => N2-Formyl-N1-(5-phospho-D-ribosyl)glycinamide + proton + 5,6,7,8-Tetrahydrofolate in the cytosol. phosphoribosylglycinamide formyltransferase, irreversible (EC 2.1.2.2), encoded by 457395.6.peg.1427 [g323] or 457395.6.peg.844 [g324].
Subsystem: Purine synthesis

- Glycine + proton + Lipoylprotein => S-Aminomethyldihydrolipoylprotein + carbon dioxide in the cytosol. glycine-cleavage complex (EC 1.4.4.2), encoded by 0000000.0.peg.1923 [g327].
Subsystem: Glycine, serine and threonine metabolism

- S-Aminomethyldihydrolipoylprotein + 5,6,7,8-Tetrahydrofolate => Dihydrolipolprotein + 5,10-Methylenetetrahydrofolate + Ammonium in the cytosol. glycine cleavage complex (EC 2.1.2.10), encoded by 0000000.0.peg.3205 [g328] and 0000000.0.peg.4467 [g329].
Subsystem: One carbon pool by folate

- glyoxylate + proton + Nicotinamide adenine dinucleotide - reduced => glycolate + Nicotinamide adenine dinucleotide in the cytosol. Glycolate dehydrogenase (NAD) (EC 1.1.1.26), encoded by 0000000.0.peg.557 [g359].
- glyoxylate + proton + Nicotinamide adenine dinucleotide phosphate - reduced => glycolate + Nicotinamide adenine dinucleotide phosphate in the cytosol. Glycolate dehydrogenase (NADP) (EC 1.1.1.79), encoded by 0000000.0.peg.557 [g359].
Subsystem: Glyoxylate Metabolism

- Glycylphenylalanine + Water <=> Glycine + L-phenylalanine in the cytosol. hydrolysis of glycylphenylalanine (EC 3.4.11.2, 3.4.13), encoded by 0000000.0.peg.1083 [g93] or 0000000.0.peg.2322 [g94] or 0000000.0.peg.2701 [g95] or 0000000.0.peg.3388 [g96] or 0000000.0.peg.3836 [g97] or 0000000.0.peg.685 [g98] or 0000000.0.peg.685 [g98].
Subsystem: Alternate Carbon and Nitrogen source, Dipeptide Metabolism

- 2-Oxoglutarate + L-Histidinol phosphate <=> L-glutamate(1-) + 3-(Imidazol-4-yl)-2-oxopropyl phosphate in the cytosol. Histidinol-phosphate aminotransferase (EC 2.6.1.9), encoded by 457395.6.peg.2331 [g393].
Subsystem: Amino acids and related molecules

- L-Arogenate + Oxaloacetate <=> L-aspartate(1-) + Prephenate in the cytosol. L-arogenate:2-oxoglutarate aminotransferase (EC 2.6.1.57), encoded by 457395.6.peg.4082 [g148].
Subsystem: Phenylalanine metabolism

- Reduced glutathione + methylglyoxal => (R)-S-lactoylglutathionate(1-) in the cytosol. lactoylglutathione lyase (EC 4.4.1.5), encoded by 0000000.0.peg.2094 [g449].
Subsystem: Methylglyoxal Metabolism

- L-Arogenate + Nicotinamide adenine dinucleotide <=> carbon dioxide + Nicotinamide adenine dinucleotide - reduced + L-tyrosine in the cytosol. Arogenate dehydrogenase (NAD+) (EC 1.3.1.43), encoded by 457395.6.peg.4080 [g453].
Subsystem: Tyrosine metabolism

- (S)-malate(2-) + Nicotinamide adenine dinucleotide phosphate => carbon dioxide + Nicotinamide adenine dinucleotide phosphate - reduced + pyruvate in the cytosol. malic enzyme (NADP) (EC 1.1.1.40), encoded by 0000000.0.peg.2898 [g472].
Subsystem: Anaplerotic Reactions

- Succinyl-CoA <=> (R)-methylmalonyl-CoA(5-) in the cytosol. Methylmalonyl-CoA mutase (EC 5.4.99.2), encoded by 0000000.0.peg.3044 [g490] and 0000000.0.peg.3045 [g491].
Subsystem: Propanoate metabolism

- 4.5 proton [cytosol] + Nicotinamide adenine dinucleotide - reduced [cytosol] + Ubiquinone-8 [cytosol] => 3.5 proton [extracellular] + Nicotinamide adenine dinucleotide [cytosol] + Ubiquinol-8 [cytosol]. NADH dehydrogenase (ubiquinone-8 & 3.5 protons) (EC 1.6.5.3), encoded by 0000000.0.peg.3356 [g499] and 0000000.0.peg.3357 [g500] and 0000000.0.peg.3358 [g501] and 0000000.0.peg.3359 [g502] and 0000000.0.peg.3360 [g503] and 0000000.0.peg.3361 [g504] and 0000000.0.peg.3362 [g505] and 0000000.0.peg.3363 [g506] and 0000000.0.peg.3364 [g507] and 0000000.0.peg.3365 [g508] and 0000000.0.peg.3366 [g509].
Subsystem: Oxidoreduction of electron transfer metabolites

- dTTP + Nicotinamide adenine dinucleotide => dTDP + proton + Nicotinamide adenine dinucleotide phosphate in the cytosol. NAD kinase (dTTP) (EC 2.7.1.23), encoded by 0000000.0.peg.3938 [g510].
Subsystem: Nucleotides and nucleic acids

- proton + Nicotinate + 5-Phospho-alpha-D-ribose 1-diphosphate => Nicotinate D-ribonucleotide + Diphosphate in the cytosol. NAPRTase (EC 6.3.4.21), no gene assigned.
Subsystem: Nicotinate and nicotinamide metabolism

- ATP + IDP(3-) <=> ADP + ITP(3-) in the cytosol. nucleoside-diphosphate kinase (ATP:IDP) (EC 2.7.4.6), encoded by 0000000.0.peg.3930 [g515].
Subsystem: Purine metabolism

- Water + NMN => hydrogenphosphate + N-Ribosylnicotinamide in the cytosol. 5-nucleotidase (dTMP) (EC 3.1.3.35, 3.1.3.5, 3.1.3.89), encoded by 0000000.0.peg.1483 [g2] or (0000000.0.peg.637 [g521] and 0000000.0.peg.638 [g522]).
Subsystem: Vitamin B2 metabolism

- Water + Phosphonoacetaldehyde => acetaldehyde + hydrogenphosphate in the cytosol. phosphonoacetaldehyde hydrolase (EC 3.11.1.1), encoded by 0000000.0.peg.1935 [g545].
Subsystem: aminophosphonate metabolism

- ATP + Bicarbonate + pyruvate => ADP + proton + Oxaloacetate + hydrogenphosphate in the cytosol. pyruvate carboxylase (EC 6.4.1.1), encoded by 0000000.0.peg.2627 [g28] or 0000000.0.peg.3780 [g29].
Subsystem: TCA cycle

- proton + Precorrin 8 => Hydrogenobyrinate in the cytosol. precorrin-8X methylmutase (EC 5.4.1.2), encoded by 0000000.0.peg.1842 [g193].
Subsystem: Cofactor biosynthesis: Vitamin B12

- proton + lipoamide + pyruvate => S-Acetyldihydrolipoamide + carbon dioxide in the cytosol. pyruvate dehydrogenase (lipoamide) (EC 1.2.4.1), no gene assigned.
- S-Acetyldihydrolipoamide + Coenzyme A <=> Acetyl-CoA + dihydrolipoamide in the cytosol. pyruvate dehydrogenase (dihydrolipoamide) reversible (EC 2.3.1.12), encoded by 0000000.0.peg.4061 [g47].
Subsystem: Gluconeogenesis

- ATP + hydrogenphosphate + pyruvate => AMP + proton + Phosphoenolpyruvate + Diphosphate in the cytosol. Pyruvate,phosphate dikinase. (EC 2.7.9.1), encoded by 0000000.0.peg.2617 [g595].
Subsystem: Central Metabolism

- D-4'-Phosphopantothenate + ATP + L-cysteine => N-((R)-4-Phosphopantothenoyl)-L-cysteine + AMP + proton + Diphosphate in the cytosol. phosphopantothenate-cysteine ligase (EC 3.1.3.4), encoded by 0000000.0.peg.2135 [g593].
Subsystem: CoA Biosynthesis

- Water + Raffinose => D-Fructose + Melibiose in the cytosol. raffinose hydrolyzing enzyme (EC 3.2.1.26), encoded by 0000000.0.peg.4358 [g291].
Subsystem: Raffinose Metabolism

- ATP + Lipoate <=> lipoyl-AMP(1-) + Diphosphate in the cytosol. RE1944 (EC 2.3.1.65), encoded by 0000000.0.peg.4060 [g629].
Subsystem: LIPOATE METABOLISM

- ATP + proton + sulfate => 5'-adenylyl sulfate(2-) + Diphosphate in the cytosol. sulfate adenylyltransferase (EC 2.7.7.4), encoded by 0000000.0.peg.4582 [g644] and 0000000.0.peg.4583 [g645].
Subsystem: Nucleotides

- 2 proton + 2 superoxide => Hydrogen peroxide + O2 in the cytosol. superoxide dismutase (EC 1.15.1.1), encoded by 0000000.0.peg.2563 [g662].
Subsystem: ROS Detoxification

- Hydrogen peroxide + Reduced thioredoxin => 2 Water + Oxidized thioredoxin in the cytosol. hydrogen peroxide reductase (thioredoxin) (EC 1.11.1.7), encoded by 0000000.0.peg.2326 [g679] or 0000000.0.peg.3082 [g680] or 0000000.0.peg.3888 [g681].
Subsystem: Cofactor and Prosthetic Group Metabolism

- proton + Nicotinamide adenine dinucleotide phosphate - reduced + Oxidized thioredoxin <=> Nicotinamide adenine dinucleotide phosphate + Reduced thioredoxin in the cytosol. Thioredoxin reductase (EC 1.8.1.9), encoded by 0000000.0.peg.3680 [g702].
Subsystem: Sulfur metabolism

- C-(3-Indolyl)-glycerol 3-phosphate <=> Glyceraldehyde 3-phosphate + Indole in the cytosol. (1S,2R)-1-C-(indol-3-yl)glycerol 3-phosphate (EC 4.2.1.20), encoded by 457395.6.peg.366 [g705] and 457395.6.peg.372 [g706].
- Indole + L-serine <=> Water + L-tryptophan in the cytosol. Tryptophan synthase (indole), reversible (EC 4.2.1.20), encoded by 457395.6.peg.366 [g705] and 457395.6.peg.372 [g706].
Subsystem: Tryptophan metabolism

- 2-Octaprenyl-6-methoxy-1,4-benzoquinone + S-Adenosyl-L-methionine => 2-Octaprenyl-3-methyl-6-methoxy-1,4-benzoquinone + S-Adenosyl-L-homocysteine + proton in the cytosol. URFGTT (EC 2.1.1.-), encoded by 0000000.0.peg.1730 [g109].
Subsystem: Ubiquinone Biosynthesis